Glycerophospholipid metabolism in Agathobaculum butyriciproducens
Subsystem of 1628085.168 (emmamglass/ProbioticsAndWomensHealth), a genome-scale metabolic model of Agathobaculum butyriciproducens. It holds 14 reactions and 16 genes.
The model file names no subsystems; reactions are grouped by the subsystem or pathway that their identifiers have in BiGG, VMH, KEGG or MetaCyc, so a group may be only a fragment of its pathway.
Identifiers like lpav:PLANPX_6188 are KEGG genes, often of other species, which seem to stand in for this genome's matching genes.

- Glycerophosphoethanolamine + H2O => Glycerol-3-phosphate + Aminoethanol + H+ in the cytosol. Glycerophosphodiester phosphodiesterase (Glycerophosphoethanolamine) (EC 3.1.4.2, 3.1.4.46), encoded by lpav:PLANPX_6188 or bcf:bcf_13095 or pmic:NW74_00415 or pdu:PDUR_03695.
- FAD + Glycerol-3-phosphate <=> FADH2 + Glycerone-phosphate in the cytosol. RXN-6841 (EC 1.1.5.3, 1.1.99.5), encoded by fpa:FPR_05240.
- NAD + Glycerol-3-phosphate <=> NADH + H+ + Glycerone-phosphate in the cytosol. 1.1.1.8-RXN (EC 1.1.1.94), encoded by fpla:A4U99_10040.
- NADP + Glycerol-3-phosphate <=> NADPH + H+ + Glycerone-phosphate in the cytosol. Glycerol-3-Phosphate Dehydrogenase (Nad(P)+)-(Nadp) (EC 1.1.1.94), encoded by fpla:A4U99_10040.
- CTP + Glycerol-3-phosphate <=> CDPglycerol + PPi in the cytosol. CTP:sn-glycerol-3-phosphate cytidylyltransferase (EC 2.7.7.39), no gene assigned.
- Glycerophosphocholine + H2O => Choline + H+ + Glycerol-3-phosphate in the cytosol. Sn-Glycero-3-Phosphocholine Glycerophosphohydrolase (EC 3.1.4.2, 3.1.4.46), encoded by lpav:PLANPX_6188 or bcf:bcf_13095 or pmic:NW74_00415 or pdu:PDUR_03695.
- 2 Phosphatidylglycerol <=> Cardiolipin + Glycerol in the cytosol. cardiolipin synthase (EC 2.7.8.-), encoded by blau:DQQ01_10270 or anr:Ana3638_18280 or xph:XppCFBP6546_13635.
- ps_BS + H+ <=> Phosphatidylethanolamine + CO2 in the cytosol. Phsophatidyl-L-serine carboxy-lyase (EC 4.1.1.65), encoded by lbi:LEPBI_I2554 or lwl:FHG68_12300 or lmay:DPV73_12325 or lbl:LBL_1850.
- H2O + Phosphatidylethanolamine <=> L-2-Lysophosphatidylethanolamine + Carboxylic acid + H+ in the cytosol. Phosphatidylethanolamine 2-acylhydrolase (EC 3.1.1.4), encoded by lal:AT746_06250.
- S-Adenosyl-L-methionine + Phosphatidylethanolamine <=> Phosphatidyl-N-methylethanolamine + S-Adenosyl-homocysteine + H+ in the cytosol. S-Adenosyl-L-methionine:phosphatidylethanolamine N-methyltransferase (EC 2.1.1.17), encoded by dhd:Dhaf_1589.
- Phosphatidyl-N-dimethylethanolamine + S-Adenosyl-L-methionine <=> S-Adenosyl-homocysteine + H+ + Lecithin in the cytosol. S-Adenosyl-L-Methionine:Phosphatidyl-N-Dimethylethanolamine N-Methyltransferase (EC 2.1.1.71), encoded by dhd:Dhaf_1589.
- S-Adenosyl-L-methionine + Phosphatidyl-N-methylethanolamine <=> S-Adenosyl-homocysteine + H+ + Phosphatidyl-N-dimethylethanolamine in the cytosol. Phosphatidyl-N-Methylethanolamine N-Methyltransferase (EC 2.1.1.71), encoded by dhd:Dhaf_1589.
- Lecithin + H2O <=> 2-Lysolecithin + Fatty acid + H+ in the cytosol. Phosphatidylcholine 2-acylhydrolase (EC 3.1.1.4), encoded by lal:AT746_06250.
- CTP + 1,2-diacyl-sn-glycerol 3-phosphate <=> CDP-diacylglycerol + PPi in the cytosol. CTP:phosphatidate cytidyltransferase (EC 2.7.7.41), encoded by ibu:IB211_01545.